Generated by homology with MetaCyc database (JunGeng/Microbiota-D3): genome-scale metabolic model of Bacteroides ovatus
File Bacteroides_ovatus_Metacyc.xml in the GitHub repository JunGeng/Microbiota-D3.
This file was generated using the exportModel function in RAVEN Toolbox 2.0 and OutputSBML in libSBML

The model has 836 reactions, 1133 metabolites and 847 genes. Metabolites by compartment: system 1133.

Subsystems (reactions, genes):
- Reactions with no subsystem: 257, 310
- tRNA charging: 17, 17
- heterolactic fermentation: 12, 13
- glycolysis III (from glucose): 11, 14
- Bifidobacterium shunt: 11, 13
- L-histidine biosynthesis: 10, 8
- glycolysis I (from glucose 6-phosphate): 10, 12
- gluconeogenesis I: 10, 11
- mixed acid fermentation: 10, 10
- folate transformations II: 9, 11
- flavin biosynthesis I (bacteria and plants): 9, 6
- gluconeogenesis III: 9, 11
- glycolysis II (from fructose 6-phosphate): 9, 11
- glycolysis IV (plant cytosol): 9, 11
- gluconeogenesis II (Methanobacterium thermoautotrophicum): 9, 12
- folate transformations I: 8, 11
- purine nucleobases degradation II (anaerobic): 8, 8
- formaldehyde assimilation III (dihydroxyacetone cycle): 8, 7
- methylaspartate cycle: 8, 12
- palmitate biosynthesis II (bacteria and plants): 8, 3
- L-isoleucine biosynthesis II: 7, 6
- methylerythritol phosphate pathway II: 7, 7
- N10-formyl-tetrahydrofolate biosynthesis: 7, 10
- flavin biosynthesis III (fungi): 7, 5
- Entner-Doudoroff pathway I: 7, 7
- partial TCA cycle (obligate autotrophs): 7, 10
- superpathway of glucose and xylose degradation: 7, 8
- anaerobic energy metabolism (invertebrates, mitochondrial): 7, 11
- incomplete reductive TCA cycle: 7, 13
- reductive TCA cycle I: 7, 11
- reductive TCA cycle II: 7, 11
- Calvin-Benson-Bassham cycle: 7, 6
- Rubisco shunt: 7, 7
- methylerythritol phosphate pathway I: 6, 6
- L-tryptophan biosynthesis: 6, 9
- formaldehyde assimilation I (serine pathway): 6, 6
- UDP-N-acetylmuramoyl-pentapeptide biosynthesis I (meso-diaminopimelate containing): 6, 6
- UDP-N-acetylmuramoyl-pentapeptide biosynthesis II (lysine-containing): 6, 6
- glycerol degradation to butanol: 6, 7
- 3-hydroxypropanoate/4-hydroxybutanate cycle: 6, 9
- TCA cycle V (2-oxoglutarate:ferredoxin oxidoreductase): 6, 10
- pyruvate fermentation to propanoate I: 6, 7
- formaldehyde assimilation II (assimilatory RuMP Cycle): 6, 6
- glycolysis V (Pyrococcus): 6, 7
- pyridoxal 5'-phosphate biosynthesis I: 6, 7
- L-lysine biosynthesis I: 6, 7
- L-lysine biosynthesis VI: 6, 7
- xyloglucan degradation II (exoglucanase): 6, 14
- D-galacturonate degradation I: 5, 5
- Entner-Doudoroff pathway III (semi-phosphorylative): 5, 6
- inosine-5'-phosphate biosynthesis II: 5, 5
- ppGpp biosynthesis: 5, 4
- 1,3-propanediol biosynthesis (engineered): 5, 7
- anhydromuropeptides recycling I: 5, 6
- 3-hydroxypropanoate cycle: 5, 8
- C4 photosynthetic carbon assimilation cycle, PEPCK type: 5, 5
- TCA cycle I (prokaryotic): 5, 6
- TCA cycle II (plants and fungi): 5, 6
- TCA cycle III (animals): 5, 6
- TCA cycle IV (2-oxoglutarate decarboxylase): 5, 5
- TCA cycle VIII (helicobacter): 5, 8
- flavin biosynthesis II (archaea): 5, 5
- pyrimidine deoxyribonucleotides de novo biosynthesis I: 5, 4
- superpathway of pyrimidine deoxyribonucleotides de novo biosynthesis (E. coli): 5, 4
- dTDP-3-acetamido-alpha-D-fucose biosynthesis: 5, 7
- superpathway of fermentation (Chlamydomonas reinhardtii): 5, 5
- L-lysine biosynthesis II: 5, 6
- L-lysine biosynthesis III: 5, 6
- anaerobic energy metabolism (invertebrates, cytosol): 5, 5
- 1-butanol autotrophic biosynthesis (engineered): 5, 6
- lipid IVA biosynthesis: 5, 5
- L-isoleucine biosynthesis IV: 4, 4
- 4-deoxy-L-threo-hex-4-enopyranuronate degradation: 4, 4
- D-fructuronate degradation: 4, 4
- CMP-8-amino-3,8-dideoxy-D-manno-octulosonate biosynthesis: 4, 4
- 2-carboxy-1,4-naphthoquinol biosynthesis: 4, 4
- inosine-5'-phosphate biosynthesis I: 4, 4
- guanosine ribonucleotides de novo biosynthesis: 4, 5
- L-histidine degradation III: 4, 6
- toxoflavin biosynthesis: 4, 3
- 5-aminoimidazole ribonucleotide biosynthesis I: 4, 4
- 5-aminoimidazole ribonucleotide biosynthesis II: 4, 4
- superpathway of 5-aminoimidazole ribonucleotide biosynthesis: 4, 4
- beta-(1,4)-mannan degradation: 4, 5
- UDP-N-acetyl-D-galactosamine biosynthesis II: 4, 7
- Escherichia coli serotype O86 O-antigen biosynthesis: 4, 6
- Escherichia coli serotype O9a O-antigen biosynthesis: 4, 4
- Entner-Doudoroff pathway II (non-phosphorylative): 4, 4
- L-rhamnose degradation I: 4, 5
- sucrose biosynthesis I (from photosynthesis): 4, 4
- C4 photosynthetic carbon assimilation cycle, NAD-ME type: 4, 4
- D-galactose degradation I (Leloir pathway): 4, 6
- D-galactose degradation V (Leloir pathway): 4, 6
- L-isoleucine biosynthesis I (from threonine): 4, 4
- reductive acetyl coenzyme A pathway I (homoacetogenic bacteria): 4, 5
- L-arginine biosynthesis IV (archaebacteria): 4, 5
- pyrimidine deoxyribonucleotides de novo biosynthesis III: 4, 3
- dTDP-D-ravidosamine and dTDP-4-acetyl-D-ravidosamine biosynthesis: 4, 7
- dTDP-L-rhamnose biosynthesis: 4, 5
- ethylene biosynthesis V (engineered): 4, 5
- chorismate biosynthesis from 3-dehydroquinate: 4, 4
- UMP biosynthesis III: 4, 6
- spermidine biosynthesis II: 4, 5
- palmitoleate biosynthesis I (from (5Z)-dodec-5-enoate): 4, 2
- octanoyl-[acyl-carrier protein] biosynthesis (mitochondria, yeast): 4, 4
- (5Z)-dodecenoate biosynthesis II: 4, 5
- photosynthetic 3-hydroxybutanoate biosynthesis (engineered): 4, 5
- 8-amino-7-oxononanoate biosynthesis I: 4, 3
- pentose phosphate pathway (non-oxidative branch): 4, 3
- GDP-mannose biosynthesis: 4, 4
- L-lysine biosynthesis V: 4, 5
- UDP-N-acetylmuramoyl-pentapeptide biosynthesis III (meso-diaminopimelate containing): 4, 4
- UDP-N-acetyl-D-glucosamine biosynthesis II: 3, 4
- NAD de novo biosynthesis I (from aspartate): 3, 3
- nicotine biosynthesis: 3, 3
- superpathway of nicotine biosynthesis: 3, 3
- 3,6-anhydro-alpha-L-galactopyranose degradation: 3, 3
- CMP-3-deoxy-D-manno-octulosonate biosynthesis: 3, 3
- purine ribonucleosides degradation: 3, 1
- inosine-5'-phosphate biosynthesis III: 3, 4
- inosine 5'-phosphate degradation: 3, 3
- L-histidine degradation I: 3, 4
- L-histidine degradation II: 3, 4
- L-histidine degradation VI: 3, 4
- L-homoserine biosynthesis: 3, 3
- L-methionine biosynthesis IV (archaea): 3, 5
- beta-D-galactosaminyl-(1rarr3)-N-acetyl-alpha-D-galactosamine biosynthesis: 3, 4
- all-trans-farnesol biosynthesis: 3, 2
- stellatic acid biosynthesis: 3, 1
- purine deoxyribonucleosides salvage: 3, 3
- muropeptide degradation: 3, 5
- CDP-diacylglycerol biosynthesis II: 3, 4
- CDP-diacylglycerol biosynthesis III: 3, 4
- L-citrulline biosynthesis: 3, 4
- L-proline biosynthesis I: 3, 3
- L-proline biosynthesis III: 3, 3
- chitin derivatives degradation: 3, 6
- sucrose biosynthesis II: 3, 4
- formaldehyde oxidation I: 3, 3
- pentose phosphate pathway (oxidative branch) I: 3, 3
- poly(ribitol phosphate) wall teichoic acid biosynthesis I (B. subtilis): 3, 3
- poly(ribitol phosphate) wall teichoic acid biosynthesis II (S. aureus): 3, 3
- nucleoside and nucleotide degradation (archaea): 3, 3
- beta-1,4-D-mannosyl-N-acetyl-D-glucosamine degradation: 3, 3
- stachyose degradation: 3, 4
- TCA cycle VII (acetate-producers): 3, 3
- superpathway of glyoxylate cycle and fatty acid degradation: 3, 3
- L-serine biosynthesis I: 3, 3
- formaldehyde oxidation VII (THF pathway): 3, 3
- purine nucleobases degradation I (anaerobic): 3, 4
- formate assimilation into 5,10-methylenetetrahydrofolate: 3, 3
- GDP-D-glycero-alpha-D-manno-heptose biosynthesis: 3, 3
- thiazole biosynthesis I (facultative anaerobic bacteria): 3, 4
- pyrimidine deoxyribonucleotides de novo biosynthesis II: 3, 4
- pyrimidine deoxyribonucleosides salvage: 3, 2
- pyrimidine deoxyribonucleotide phosphorylation: 3, 3
- pyrimidine deoxyribonucleotides biosynthesis from CTP: 3, 3
- pyrimidine deoxyribonucleotides de novo biosynthesis IV: 3, 3
- dTDP-4-O-demethyl-beta-L-noviose biosynthesis: 3, 4
- dTDP-L-daunosamine biosynthesis: 3, 4
- L-isoleucine biosynthesis III: 3, 3
- UTP and CTP de novo biosynthesis: 3, 4
- glyoxylate cycle: 3, 3
- bacilysin biosynthesis: 3, 3
- pyruvate fermentation to butanoate: 3, 3
- UMP biosynthesis I: 3, 4
- UMP biosynthesis II: 3, 4
- L-arginine biosynthesis I (via L-ornithine): 3, 4
- L-arginine biosynthesis II (acetyl cycle): 3, 4
- L-arginine biosynthesis III (via N-acetyl-L-citrulline): 3, 4
- L-arginine degradation IV (arginine decarboxylase/agmatine deiminase pathway): 3, 3
- putrescine biosynthesis II: 3, 3
- adenosine ribonucleotides de novo biosynthesis: 3, 3
- pyruvate fermentation to acetate II: 3, 3
- pyruvate fermentation to acetate IV: 3, 3
- 2-oxoisovalerate decarboxylation to isobutanoyl-CoA: 3, 3
- (5Z)-dodecenoate biosynthesis I: 3, 5
- nicotine degradation II (pyrrolidine pathway): 3, 2
- 3-methylbutanol biosynthesis (engineered): 3, 2
- L-leucine biosynthesis: 3, 2
- coenzyme A biosynthesis I (prokaryotic): 3, 2
- ajugose biosynthesis II (galactinol-independent): 3, 1
- pentose phosphate pathway (partial): 3, 2
- type IV lipoteichoic acid biosynthesis (S. pneumoniae): 3, 4
- L-ascorbate biosynthesis I (L-galactose pathway): 3, 3
- teichuronic acid biosynthesis (B. subtilis 168): 3, 6
- 4-amino-2-methyl-5-diphosphomethylpyrimidine biosynthesis (yeast): 3, 3
- thiamine formation from pyrithiamine and oxythiamine (yeast): 3, 1
- thiamine salvage IV (yeast): 3, 1
- propanoyl CoA degradation I: 3, 6
- peptidoglycan maturation (meso-diaminopimelate containing): 3, 1
- UDP-N-acetyl-D-galactosamine biosynthesis III: 2, 2
- UDP-N-acetyl-D-glucosamine biosynthesis I: 2, 2
- pyruvate fermentation to butanol I: 2, 2
- Kdo transfer to lipid IVA I: 2, 1
- adenine and adenosine salvage III: 2, 2
- adenosine nucleotides degradation II: 2, 2
- adenosine nucleotides degradation I: 2, 2
- adenine salvage: 2, 2
- L-homocysteine biosynthesis: 2, 3
- L-methionine biosynthesis I: 2, 3
- heme b biosynthesis II (anaerobic): 2, 2
- tetrahydrofolate biosynthesis: 2, 2
- guanine and guanosine salvage: 2, 2
- preQ0 biosynthesis: 2, 2
- bisabolene biosynthesis (engineered): 2, 1
- trans, trans-farnesyl diphosphate biosynthesis: 2, 1
- L-tryptophan degradation II (via pyruvate): 2, 2
- folate polyglutamylation: 2, 2
- glycine betaine degradation I: 2, 2
- photorespiration: 2, 3
- CDP-diacylglycerol biosynthesis I: 2, 3
- glucosylglycerol biosynthesis: 2, 2
- L-Ndelta-acetylornithine biosynthesis: 2, 2
- L-ornithine biosynthesis II: 2, 2
- N-acetylglucosamine degradation I: 2, 4
- phytate degradation I: 2, 1
- GDP-glucose biosynthesis: 2, 3
- glucose and glucose-1-phosphate degradation: 2, 3
- glycogen degradation I: 2, 3
- sucrose degradation III (sucrose invertase): 2, 3
- trehalose degradation V: 2, 3
- NAD/NADP-NADH/NADPH cytosolic interconversion (yeast): 2, 2
- superpathway of glycolysis and the Entner-Doudoroff pathway: 2, 2
- poly(3-O-beta-D-glucopyranosyl-N-acetylgalactosamine 1-phosphate) wall teichoic acid biosynthesis: 2, 2
- poly(glycerol phosphate) wall teichoic acid biosynthesis: 2, 2
- anhydromuropeptides recycling II: 2, 3
- tetrahydrofolate salvage from 5,10-methenyltetrahydrofolate: 2, 3
- C4 photosynthetic carbon assimilation cycle, NADP-ME type: 2, 2
- glyoxylate assimilation: 2, 2
- L-phenylalanine biosynthesis III (cytosolic, plants): 2, 2
- D-galactose detoxification: 2, 2
- L-methionine degradation II: 2, 2
- methyl phomopsenoate biosynthesis: 2, 1
- flavin biosynthesis IV (mammalian): 2, 1
- thiazole biosynthesis II (aerobic bacteria): 2, 3
- conversion of succinate to propanoate: 2, 3
- dTDP-3-acetamido-3,6-dideoxy-alpha-D-glucose biosynthesis: 2, 3
- dTDP-6-deoxy-alpha-D-allose biosynthesis: 2, 3
- dTDP-D-beta-fucofuranose biosynthesis: 2, 3
- dTDP-D-desosamine biosynthesis: 2, 3
- dTDP-D-forosamine biosynthesis: 2, 3
- dTDP-D-olivose, dTDP-D-oliose and dTDP-D-mycarose biosynthesis: 2, 3
- dTDP-L-megosamine biosynthesis: 2, 3
- dTDP-L-mycarose biosynthesis: 2, 3
- dTDP-L-olivose biosynthesis: 2, 3
- dTDP-N-acetylthomosamine biosynthesis: 2, 3
- dTDP-N-acetylviosamine biosynthesis: 2, 3
- dTDP-alpha-D-mycaminose biosynthesis: 2, 3
- dTDP-beta-L-4-epi-vancosamine biosynthesis: 2, 3
- dTDP-beta-L-digitoxose biosynthesis: 2, 3
- L-alanine degradation II (to D-lactate): 2, 2
- tRNA-uridine 2-thiolation (bacteria): 2, 2
- L-valine biosynthesis: 2, 2
- pyruvate fermentation to isobutanol (engineered): 2, 2
- purine deoxyribonucleosides degradation I: 2, 1
- purine deoxyribonucleosides degradation II: 2, 1
- pyrimidine ribonucleosides salvage I: 2, 1
- archaetidylserine and archaetidylethanolamine biosynthesis: 2, 1
- adenosylcobalamin salvage from cobalamin: 2, 2
- cobalamin salvage (eukaryotic): 2, 2
- L-glutamine biosynthesis III: 2, 2
- L-phenylalanine biosynthesis I: 2, 1
- salinosporamide A biosynthesis: 2, 2
- glycocholate metabolism (bacteria): 2, 2
- CMP phosphorylation: 2, 3
- reactive oxygen species degradation: 2, 2
- superoxide radicals degradation: 2, 2
- L-isoleucine degradation I: 2, 3
- 3-dehydroquinate biosynthesis II (archaea): 2, 3
- ectoine biosynthesis: 2, 3
- grixazone biosynthesis: 2, 3
- norspermidine biosynthesis: 2, 3
- L-glutamate degradation II: 2, 2
- L-asparagine degradation III (mammalian): 2, 4
- nitric oxide biosynthesis II (mammals): 2, 2
- urea cycle: 2, 2
- L-arabinose degradation I: 2, 2
- sulfate activation for sulfonation: 2, 4
- L-methionine degradation I (to L-homocysteine): 2, 2
- S-adenosyl-L-methionine cycle II: 2, 2
- L-cysteine biosynthesis I: 2, 2
- L-lysine fermentation to acetate and butanoate: 2, 2
- acetate and ATP formation from acetyl-CoA I: 2, 2
- acetylene degradation: 2, 2
- ethanolamine utilization: 2, 2
- gallate degradation III (anaerobic): 2, 2
- methanogenesis from acetate: 2, 2
- lipoate biosynthesis and incorporation I: 2, 2
- nicotine degradation IV: 2, 2
- fatty acid elongation -- saturated: 2, 2
- di-trans,poly-cis-undecaprenyl phosphate biosynthesis: 2, 2
- oleandomycin activation/inactivation: 2, 7
- cis-vaccenate biosynthesis: 2, 2
- fatty acid biosynthesis initiation III: 2, 2
- mupirocin biosynthesis: 2, 2
- fatty acid biosynthesis initiation II: 2, 4
- superpathway of fatty acid biosynthesis initiation (E. coli): 2, 4
- phosphopantothenate biosynthesis I: 2, 2
- aerobic respiration I (cytochrome c): 2, 5
- aerobic respiration II (cytochrome c) (yeast): 2, 2
- L-aspartate degradation II: 2, 2
- lipoate salvage II: 2, 1
- chitin degradation II (Vibrio): 2, 9
- fatty acid biosynthesis initiation I: 2, 3
- L-glutamate degradation VII (to butanoate): 2, 2
- pyruvate fermentation to acetate VI: 2, 3
- reductive monocarboxylic acid cycle: 2, 2
- glycine cleavage: 2, 2
- 2-aminoethylphosphonate degradation I: 2, 2
- brassinosteroid biosynthesis II: 2, 1
- pyridine nucleotide cycling (plants): 2, 2
- trans-zeatin biosynthesis: 2, 2
- NAD/NADP-NADH/NADPH mitochondrial interconversion (yeast): 2, 2
- NADH to cytochrome bd oxidase electron transfer II: 2, 3
- queuosine biosynthesis: 2, 3
- peptidoglycan biosynthesis II (staphylococci): 2, 1
- L-lysine degradation II (L-pipecolate pathway): 2, 3
- NAD/NADH phosphorylation and dephosphorylation: 2, 5
- NADH to cytochrome bd oxidase electron transfer I: 2, 6
- pyruvate fermentation to acetate V: 2, 3
- pyruvate to cytochrome bd oxidase electron transfer: 2, 3
- NADH to fumarate electron transfer: 2, 2
- protein N-glycosylation processing phase (plants and animals): 2, 2
- protein N-glycosylation processing phase (yeast): 2, 2
- crotonyl-CoA/ethylmalonyl-CoA/hydroxybutyryl-CoA cycle (engineered): 2, 3
- L-lyxose degradation: 2, 2
- D-xylose degradation I: 2, 2
- glycogen biosynthesis III (from alpha-maltose 1-phosphate): 2, 2
- trehalose biosynthesis I: 2, 1
- 4-amino-2-methyl-5-diphosphomethylpyrimidine biosynthesis: 2, 2
- hydroxymethylpyrimidine salvage: 2, 1
- L-cysteine biosynthesis IX (Trichomonas vaginalis): 2, 2
- gadusol biosynthesis: 2, 1
- thiamine salvage II: 2, 2
- pyridoxal 5'-phosphate salvage I: 2, 1
- pyridoxal 5'-phosphate salvage II (plants): 2, 1
- D-galactosamine and N-acetyl-D-galactosamine degradation: 2, 2
- N-acetyl-D-galactosamine degradation: 2, 2
- galactitol degradation: 2, 2
- lactose and galactose degradation I: 2, 2
- chitin biosynthesis: 2, 2
- starch biosynthesis: 2, 2
- sucrose degradation II (sucrose synthase): 2, 2
- sucrose degradation IV (sucrose phosphorylase): 2, 2
- peptidoglycan biosynthesis I (meso-diaminopimelate containing): 2, 2
- 1,5-anhydrofructose degradation: 2, 2
- coenzyme A biosynthesis II (eukaryotic): 2, 2
- hydrogen sulfide biosynthesis II (mammalian): 1, 1
- L-lactaldehyde degradation (anaerobic): 1, 1
- GDP-6-deoxy-D-altro-heptose biosynthesis: 1, 1
- ethanol degradation IV: 1, 1
- CMP-legionaminate biosynthesis I: 1, 1
- butanol and isobutanol biosynthesis (engineered): 1, 1
- pyruvate fermentation to butanol II (engineered): 1, 1
- D-glucosaminate degradation: 1, 1
- Entner-Doudoroff shunt: 1, 1
- Kdo transfer to lipid IVA II: 1, 1
- 2,3-dihydroxybenzoate biosynthesis: 1, 1
- salicylate biosynthesis I: 1, 1
- L-galactose degradation: 1, 1
- bacimethrin and bacimethrin pyrophosphate biosynthesis: 1, 1
- starch degradation I: 1, 1
- L-serine biosynthesis II: 1, 1
- L-methionine biosynthesis III: 1, 2
- L-methionine salvage from L-homocysteine: 1, 2
- tetrahydromethanopterin biosynthesis: 1, 1
- 3,8-divinyl-chlorophyllide a biosynthesis II (anaerobic): 1, 1
- guanine and guanosine salvage II: 1, 1
- 6-hydroxymethyl-dihydropterin diphosphate biosynthesis III (Chlamydia): 1, 1
- 6-hydroxymethyl-dihydropterin diphosphate biosynthesis I: 1, 1
- 6-hydroxymethyl-dihydropterin diphosphate biosynthesis IV (Plasmodium): 1, 1
- drosopterin and aurodrosopterin biosynthesis: 1, 1
- erythro-tetrahydrobiopterin biosynthesis I: 1, 1
- erythro-tetrahydrobiopterin biosynthesis II: 1, 1
- tetrahydromonapterin biosynthesis: 1, 1
- threo-tetrahydrobiopterin biosynthesis: 1, 1
- tRNA-uridine 2-thiolation (yeast mitochondria): 1, 1
- (3R)-linalool biosynthesis: 1, 1
- (3S)-linalool biosynthesis: 1, 1
- geranyl diphosphate biosynthesis: 1, 1
- ipsdienol biosynthesis: 1, 1
- linalool biosynthesis I: 1, 1
- mono-trans, poly-cis decaprenyl phosphate biosynthesis: 1, 1
- viridicatumtoxin biosynthesis: 1, 1
- methylglyoxal degradation I: 1, 1
- glycine betaine degradation II (mammalian): 1, 1
- glycine biosynthesis I: 1, 1
- ethylene glycol degradation: 1, 1
- L-glutamate biosynthesis III: 1, 3
- nitrate reduction V (assimilatory): 1, 3
- nitrate reduction VI (assimilatory): 1, 3
- GABA shunt: 1, 1
- L-glutamate degradation IV: 1, 1
- L-glutamate degradation IX (via 4-aminobutanoate): 1, 1
- L-glutamine degradation I: 1, 2
- L-glutamate biosynthesis IV: 1, 2
- ammonia assimilation cycle I: 1, 2
- 4,4'-disulfanediyldibutanoate degradation: 1, 1
- 3,3'-disulfanediyldipropannoate degradation: 1, 1
- beta-D-glucuronide and D-glucuronate degradation: 1, 1
- chitin degradation I (archaea): 1, 3
- trehalose degradation I (low osmolarity): 1, 2
- trehalose degradation II (cytosolic): 1, 2
- trehalose degradation IV: 1, 2
- enterobacterial common antigen biosynthesis: 1, 1
- 2-O-alpha-mannosyl-D-glycerate degradation: 1, 1
- D-galactarate degradation I: 1, 1
- D-glucarate degradation I: 1, 1
- glycolate and glyoxylate degradation I: 1, 1
- GDP-6-deoxy-D-talose biosynthesis: 1, 1
- GDP-D-perosamine biosynthesis: 1, 1
- GDP-D-rhamnose biosynthesis: 1, 1
- GDP-L-colitose biosynthesis: 1, 1
- GDP-L-fucose biosynthesis I (from GDP-D-mannose): 1, 1
- GDP-mycosamine biosynthesis: 1, 1
- L-galactonate degradation: 1, 1
- CO2 fixation into oxaloacetate (anaplerotic): 1, 1
- cyanate degradation: 1, 1
- pectin degradation II: 1, 1
- guanosine nucleotides degradation III: 1, 1
- D-serine degradation: 1, 1
- L-cysteine degradation II: 1, 1
- L-methionine biosynthesis II (plants): 1, 1
- L-serine degradation: 1, 1
- felinine and 3-methyl-3-sulfanylbutan-1-ol biosynthesis: 1, 1
- glutathione-mediated detoxification I: 1, 1
- L-cysteine biosynthesis III (from L-homocysteine): 1, 1
- L-threonine degradation I: 1, 1
- hypoglycin biosynthesis: 1, 1
- fucose degradation: 1, 1
- ADP-L-glycero-beta-D-manno-heptose biosynthesis: 1, 1
- detoxification of reactive carbonyls in chloroplasts: 1, 3
- methylglyoxal degradation III: 1, 3
- brassicicene C biosynthesis: 1, 1
- fusicoccin A biosynthesis: 1, 1
- geranylgeranyl diphosphate biosynthesis: 1, 1
- ophiobolin F biosynthesis: 1, 1
- paspaline biosynthesis: 1, 1
- plaunotol biosynthesis: 1, 1
- polymyxin resistance: 1, 1
- D-threitol degradation: 1, 1
- D-allose degradation: 1, 1
- phosphatidylcholine resynthesis via glycerophosphocholine: 1, 1
- pyrimidine deoxyribonucleotides dephosphorylation: 1, 1
- DIBOA-glucoside biosynthesis: 1, 1
- demethylmenaquinol-8 biosynthesis I: 1, 1
- vancomycin resistance I: 1, 1
- pyruvate fermentation to acetoin III: 1, 1
- guanosine deoxyribonucleotides de novo biosynthesis I: 1, 2
- guanosine deoxyribonucleotides de novo biosynthesis II: 1, 2
- 2'-deoxy-alpha-D-ribose 1-phosphate degradation: 1, 1
- alginate degradation: 1, 1
- D-arabinose degradation I: 1, 1
- D-arabinose degradation II: 1, 1
- biotin biosynthesis from 8-amino-7-oxononanoate I: 1, 1
- adenosine deoxyribonucleotides de novo biosynthesis: 1, 1
- adenosine deoxyribonucleotides de novo biosynthesis II: 1, 1
- N6-L-threonylcarbamoyladenosine37-modified tRNA biosynthesis: 1, 1
- UTP and CTP dephosphorylation I: 1, 1
- UTP and CTP dephosphorylation II: 1, 1
- L-phenylalanine biosynthesis II: 1, 1
- L-tyrosine biosynthesis I: 1, 1
- L-tyrosine biosynthesis II: 1, 1
- L-tyrosine biosynthesis III: 1, 1
- bile acids degradation: 1, 1
- type I lipoteichoic acid biosynthesis (S. aureus): 1, 2
- methanol oxidation to formaldehyde IV: 1, 1
- tunicamycin biosynthesis: 1, 1
- cardiolipin biosynthesis I: 1, 2
- L-isoleucine biosynthesis V: 1, 1
- L-isoleucine degradation II: 1, 1
- ethylene glycol biosynthesis (engineered): 1, 1
- lactose degradation III: 1, 10
- L-asparagine degradation I: 1, 3
- superpathway of L-aspartate and L-asparagine biosynthesis: 1, 3
- L-asparagine biosynthesis II: 1, 2
- L-arginine degradation III (arginine decarboxylase/agmatinase pathway): 1, 1
- arginine dependent acid resistance: 1, 1
- putrescine biosynthesis I: 1, 1
- putrescine biosynthesis IV: 1, 1
- spermidine biosynthesis III: 1, 1
- rutin degradation (plants): 1, 2
- 4-hydroxy-2(1H)-quinolone biosynthesis: 1, 4
- acridone alkaloid biosynthesis: 1, 4
- superpathway of dTDP-glucose-derived O-antigen building blocks biosynthesis: 1, 1
- adenosine nucleotides degradation III: 1, 1
- melibiose degradation: 1, 2
- allantoin degradation to ureidoglycolate I (urea producing): 1, 1
- allantoin degradation to ureidoglycolate II (ammonia producing): 1, 1
- L-alanine biosynthesis I: 1, 1
- L-alanine degradation I: 1, 1
- L-alanine degradation IV: 1, 1
- L-alanine biosynthesis II: 1, 1
- L-alanine degradation III: 1, 1
- L-threonine degradation II: 1, 1
- menaquinol-8 biosynthesis: 1, 1
- (aminomethyl)phosphonate degradation: 1, 1
- adenine and adenosine salvage I: 1, 1
- adenine and adenosine salvage II: 1, 1
- glyphosate degradation III: 1, 1
- fatty acid beta-oxidation (peroxisome, yeast): 1, 2
- fatty acid beta-oxidation I: 1, 2
- fatty acid beta-oxidation II (peroxisome): 1, 2
- fatty acid beta-oxidation VI (peroxisome): 1, 2
- N-acetylneuraminate and N-acetylmannosamine degradation I: 1, 2
- N-acetylneuraminate and N-acetylmannosamine degradation II: 1, 2
- pyruvate fermentation to (R)-acetoin I: 1, 1
- pyruvate fermentation to (R)-acetoin II: 1, 1
- pyruvate fermentation to (S)-acetoin: 1, 1
- glycine degradation (Stickland reaction): 1, 1
- 2-acetamido-4-amino-2,4,6-trideoxy-alpha-D-galactosyl-diphospho-ditrans,octacis-undecaprenol biosynthesis: 1, 1
- UDP-N,N'-diacetylbacillosamine biosynthesis: 1, 1
- UDP-N-acetyl-alpha-D-fucosamine biosynthesis: 1, 1
- UDP-N-acetyl-alpha-D-quinovosamine biosynthesis: 1, 1
- UDP-yelosamine biosynthesis: 1, 1
- 8-amino-7-oxononanoate biosynthesis III: 1, 2
- gentamicin biosynthesis: 1, 1
- lipoate biosynthesis and incorporation II: 1, 1
- lipoate biosynthesis and incorporation III (Bacillus): 1, 1
- UDP-2,3-diacetamido-2,3-dideoxy-alpha-D-mannuronate biosynthesis: 1, 1
- S-methyl-5-thio-alpha-D-ribose 1-phosphate degradation I: 1, 1
- nicotine degradation I (pyridine pathway): 1, 1
- toluene degradation to benzoyl-CoA (anaerobic): 1, 1
- trans-4-hydroxy-L-proline degradation I: 1, 1
- lipoprotein posttranslational modification: 1, 1
- triclosan resistance: 1, 1
- uracil degradation III: 1, 1
- ornithine lipid biosynthesis: 1, 1
- methanogenesis from trimethylamine: 1, 1
- NADH repair: 1, 1
- androstenedione degradation: 1, 1
- ammonia oxidation IV (autotrophic ammonia oxidizers): 1, 1
- pyruvate decarboxylation to acetyl CoA: 1, 2
- L-aspartate biosynthesis: 1, 1
- L-aspartate degradation I: 1, 1
- chitin degradation III (Serratia): 1, 2
- methylthiopropanoate degradation I (cleavage): 1, 1
- lipoate salvage I: 1, 1
- juvenile hormone III biosynthesis II: 1, 1
- fatty acid biosynthesis (plant mitochondria): 1, 1
- palmitate biosynthesis I (animals and fungi): 1, 1
- alkane biosynthesis I: 1, 2
- tRNA-uridine 2-thiolation (thermophilic bacteria): 1, 1
- isopropanol biosynthesis (engineered): 1, 1
- pyruvate fermentation to acetate I: 1, 1
- pyruvate fermentation to acetate III: 1, 1
- pyruvate fermentation to acetate VII: 1, 1
- pyruvate fermentation to acetone: 1, 1
- pyruvate fermentation to ethanol III: 1, 1
- pyruvate fermentation to hexanol (engineered): 1, 1
- glycine biosynthesis II: 1, 1
- methanogenesis from dimethylamine: 1, 1
- heptadecane biosynthesis: 1, 2
- hydrogen production III: 1, 1
- hydrogen production VI: 1, 1
- hydrogen production VIII: 1, 1
- mannosylglucosylglycerate biosynthesis I: 1, 1
- cellulose and hemicellulose degradation (cellulolosome): 1, 1
- methanofuran biosynthesis: 1, 1
- thioredoxin pathway: 1, 1
- 3-dehydroquinate biosynthesis I: 1, 1
- gallate biosynthesis: 1, 1
- quinate degradation I: 1, 1
- quinate degradation II: 1, 1
- formate to nitrite electron transfer: 1, 1
- 2-oxoglutarate decarboxylation to succinyl-CoA: 1, 1
- alpha-dystroglycan glycosylation: 1, 1
- acetan biosynthesis: 1, 4
- xanthan biosynthesis: 1, 4
- juvenile hormone III biosynthesis I: 1, 1
- 2-aminoethylphosphonate degradation II: 1, 1
- citrate lyase activation: 1, 1
- sulfur reduction III: 1, 1
- cytidine-5'-diphosphate-glycerol biosynthesis: 1, 1
- brassinosteroid biosynthesis I: 1, 1
- arsenate detoxification I (glutaredoxin): 1, 1
- tetrapyrrole biosynthesis I (from glutamate): 1, 1
- glutathione-mediated detoxification II: 1, 2
- L-selenocysteine biosynthesis I (bacteria): 1, 1
- L-selenocysteine biosynthesis II (archaea and eukaryotes): 1, 1
- gamma-glutamyl cycle: 1, 3
- glutathione degradation (DUG pathway - yeast): 1, 3
- glutaminyl-tRNAgln biosynthesis via transamidation: 1, 1
- NAD salvage pathway III (to nicotinamide riboside): 1, 1
- methanogenesis from methylamine: 1, 1
- limonene degradation III (to perillate): 1, 8
- phosphatidylcholine acyl editing: 1, 1
- phosphatidylcholine biosynthesis VII: 1, 1
- cis-zeatin biosynthesis: 1, 1
- L-valine degradation I: 1, 2
- NADH to cytochrome bo oxidase electron transfer II: 1, 1
- nitrate reduction VIIIb (dissimilatory): 1, 1
- L-homomethionine biosynthesis: 1, 1
- L-leucine degradation I: 1, 2
- ubiquinol-8 biosynthesis (eukaryotic): 1, 1
- ubiquinol-8 biosynthesis (prokaryotic): 1, 1
- 2-hydroxyparaconate and itatartarate biosynthesis: 1, 1
- vancomycin resistance II: 1, 1
- L-lysine biosynthesis IV: 1, 2
- L-lysine degradation V: 1, 2
- L-lysine degradation XI (mammalian): 1, 2
- Fe(II) oxidation: 1, 4
- NADH to cytochrome bo oxidase electron transfer I: 1, 4
- aerobic respiration III (alternative oxidase pathway): 1, 4
- L-glutamate degradation V (via hydroxyglutarate): 1, 2
- superpathway of glycolysis, pyruvate dehydrogenase, TCA, and glyoxylate bypass: 1, 1
- pyruvate to cytochrome bo oxidase electron transfer: 1, 1
- L-glutamate biosynthesis I: 1, 1
- L-glutamine degradation II: 1, 1
- ATP biosynthesis: 1, 5
- 5-hydroxybenzimidazolyl adenosylcobamide biosynthesis from adenosylcobinamide-GDP: 1, 1
- L-asparagine biosynthesis I: 1, 1
- methylglyoxal degradation IV: 1, 1
- methylglyoxal degradation V: 1, 1
- glycerol-3-phosphate to fumarate electron transfer: 1, 1
- hydrogen to fumarate electron transfer: 1, 1
- retinol biosynthesis: 1, 2
- the visual cycle I (vertebrates): 1, 2
- L-phenylalanine degradation IV (mammalian, via side chain): 1, 2
- penicillin G and penicillin V biosynthesis: 1, 2
- phenylacetate degradation I (aerobic): 1, 2
- phenylacetate degradation II (anaerobic): 1, 2
- NADH to dimethyl sulfoxide electron transfer: 1, 1
- NADH to hydrogen peroxide electron transfer: 1, 1
- NADH to trimethylamine N-oxide electron transfer: 1, 1
- nitrate reduction VIII (dissimilatory): 1, 1
- alginate biosynthesis II (bacterial): 1, 1
- phosphatidylinositol mannoside biosynthesis: 1, 1
- D-erythronate degradation I: 1, 1
- D-erythronate degradation II: 1, 1
- D-threonate degradation: 1, 1
- L-threonate degradation: 1, 1
- coenzyme B/coenzyme M regeneration III (coenzyme F420-dependent): 1, 1
- coenzyme B/coenzyme M regeneration IV (H2-dependent): 1, 1
- coenzyme B/coenzyme M regeneration II (ferredoxin-dependent): 1, 1
- succinate to cytochrome bd oxidase electron transfer: 1, 2
- 5-nitroanthranilate degradation: 1, 1
- gentisate degradation I: 1, 1
- 3-chlorobenzoate degradation II (via protocatechuate): 1, 1
- L-ascorbate degradation I (bacterial, anaerobic): 1, 1
- L-ascorbate degradation II (bacterial, aerobic): 1, 1
- ribose phosphorylation: 1, 1
- 5,6-dimethylbenzimidazole biosynthesis I (aerobic): 1, 1
- roseoflavin biosynthesis: 1, 1
- D-arabitol degradation: 1, 1
- xylitol degradation: 1, 1
- xanthine and xanthosine salvage: 1, 1
- pyrimidine ribonucleosides degradation: 1, 1
- UDP-alpha-D-glucuronate biosynthesis (from UDP-glucose): 1, 2
- UDP-alpha-D-galactose biosynthesis: 1, 1
- colanic acid building blocks biosynthesis: 1, 1
- mycolyl-arabinogalactan-peptidoglycan complex biosynthesis: 1, 1
- superpathway of UDP-glucose-derived O-antigen building blocks biosynthesis: 1, 1
- UDP-N-acetyl-D-galactosamine biosynthesis I: 1, 1
- UDP-alpha-D-xylose biosynthesis: 1, 1
- propane degradation I: 1, 1
- propane degradation II: 1, 1
- 2,5-xylenol and 3,5-xylenol degradation: 1, 1
- NAD biosynthesis from 2-amino-3-carboxymuconate semialdehyde: 1, 1
- rutin degradation: 1, 2
- pyruvate fermentation to ethanol I: 1, 1
- sucrose degradation V (sucrose alpha-glucosidase): 1, 1
- Methanobacterium thermoautotrophicum biosynthetic metabolism: 1, 3
- L-arginine degradation VI (arginase 2 pathway): 1, 1
- L-ornithine degradation II (Stickland reaction): 1, 1
- L-proline biosynthesis II (from arginine): 1, 1
- trehalose biosynthesis II: 1, 1
- trehalose biosynthesis III: 1, 1
- nonaprenyl diphosphate biosynthesis I: 1, 1
- PRPP biosynthesis: 1, 1
- heme b biosynthesis I (aerobic): 1, 1
- superpathway of heme b biosynthesis from uroporphyrinogen-III: 1, 1
- L-threonine biosynthesis: 1, 1
- thiamine diphosphate biosynthesis IV (eukaryotes): 1, 1
- thiamine diphosphate biosynthesis I (E. coli): 1, 1
- thiamine diphosphate biosynthesis II (Bacillus): 1, 1
- thiamine salvage I: 1, 1
- p-HBAD biosynthesis: 1, 1
- dimycocerosyl triglycosyl phenolphthiocerol biosynthesis: 1, 1
- ethylene biosynthesis III (microbes): 1, 1
- UDP-alpha-D-glucose biosynthesis I: 1, 1
- glycogen biosynthesis I (from ADP-D-Glucose): 1, 1
- glycogen degradation II: 1, 1
- starch degradation III: 1, 1
- starch degradation V: 1, 1
- streptomycin biosynthesis: 1, 1
- assimilatory sulfate reduction II: 1, 3
- assimilatory sulfate reduction III: 1, 3
- dissimilatory sulfate reduction I (to hydrogen sufide)): 1, 3
- dissimilatory sulfate reduction II (to thiosulfate): 1, 3
- sulfite oxidation III: 1, 3
- sulfoacetaldehyde degradation I: 1, 1
- sulfolactate degradation II: 1, 1
- D-sorbitol biosynthesis I: 1, 1
- sucrose biosynthesis III: 1, 1
- D-cycloserine biosynthesis: 1, 1
- L-cysteine biosynthesis VII (from S-sulfo-L-cysteine): 1, 1
- seleno-amino acid biosynthesis (plants): 1, 1
- 2'-deoxymugineic acid phytosiderophore biosynthesis: 1, 1
- S-adenosyl-L-methionine biosynthesis: 1, 1
- ethylene biosynthesis I (plants): 1, 1
- omega-sulfo-II-dihydromenaquinone-9 biosynthesis: 1, 1
- NAD salvage pathway II (PNC IV cycle): 1, 1
- NAD salvage pathway I (PNC VI cycle): 1, 1
- NAD salvage pathway V (PNC V cycle): 1, 1
- aliphatic glucosinolate biosynthesis, side chain elongation cycle: 1, 1
- NAD phosphorylation and dephosphorylation: 1, 1
- NAD phosphorylation and transhydrogenation: 1, 1
- N-acetylglucosamine degradation II: 1, 2
- 1D-myo-inositol hexakisphosphate biosynthesis III (Spirodela polyrrhiza): 1, 1
- 1D-myo-inositol hexakisphosphate biosynthesis IV (Dictyostelium): 1, 1
- di-myo-inositol phosphate biosynthesis: 1, 1
- mycothiol biosynthesis: 1, 1
- myo-inositol biosynthesis: 1, 1
- phosphatidylinositol biosynthesis I (bacteria): 1, 1
- heparan sulfate degradation: 1, 8
- ulvan degradation: 1, 4
- heparin degradation: 1, 8
- D-mannose degradation: 1, 1
- mannitol biosynthesis: 1, 1
- mannitol degradation II: 1, 1
- apicidin F biosynthesis: 1, 1
- apicidin biosynthesis: 1, 1